Shewanella_oneidensis_MR-1_SEED_model (yw595/SEED): Porphyrin and chlorophyll metabolism
Organism: Shewanella oneidensis
27 reactions and 22 genes.
The model file names no subsystems; reactions are grouped by the subsystem or pathway that their identifiers have in BiGG, VMH, KEGG or MetaCyc, so a group may be only a fragment of its pathway.

1. S-Adenosyl-L-methionine:uroporphyrin-III C-methyltransferase (rxn02056), EC 4.99.1.4
   2 H+ + Siroheme <=> Sirohydrochlorin + Fe2+  (cytosol)
   Genes: peg.2800

2. S-Adenosyl-L-methionine:uroporphyrin-III C-methyltransferase (rxn02774), EC 1.3.1.76
   NAD + Precorrin 2 <=> NADH + H+ + Sirohydrochlorin  (cytosol)
   Genes: (peg.2800) or (peg.3353)

3. Fe(II):oxygen oxidoreductase (rxn00056), EC 1.16.3.1
   O2 + 4 H+ + 4 Fe2+ <=> 2 H2O + 4 fe3  (cytosol)
   Genes: peg.1038

4. Protoporphyrin ferro-lyase (rxn00224), EC 4.99.1.1
   Protoporphyrin + Fe2+ <=> Heme + 2 H+  (cytosol)
   Genes: (peg.1813) or (peg.3022)

5. Heme O synthase (rxn08707), EC 2.5.1.-
   H2O + Heme + Farnesyldiphosphate <=> PPi + hemeO  (cytosol)
   Genes: peg.4132

6. Nicotinate-nucleotide:dimethylbenzimidazole (rxn02897), EC 2.4.2.21
   Nicotinate ribonucleotide + Dimethylbenzimidazole <=> H+ + Niacin + alpha-Ribazole 5'-phosphate  (cytosol)
   Genes: peg.935

7. ATP:cobinamide Cobeta-adenosyltransferase (rxn05029), EC 2.5.1.17
   ATP + Cobinamide <=> Triphosphate + Adenosyl cobinamide  (cytosol)
   Genes: peg.939

8. ATP:cob(I)yrinic acid-a,c-diamide Cobeta-adenosyltransferase (rxn03535), EC 2.5.1.17
   ATP + Cob(I)yrinate diamide <=> Triphosphate + Adenosyl cobyrinate diamide  (cytosol)
   Genes: peg.939

9. cob(I)alamin adenosyltransferase (rxn08194), EC 2.5.1.17
   ATP + Cbl <=> Calomide + Triphosphate  (cytosol)
   Genes: peg.939

10. Adenosylcobalamin 5'-phosphate synthase (rxn03538), EC 2.7.8.26
   alpha-Ribazole + Adenosylcobinamide-GDP <=> GMP + Calomide  (cytosol)
   Genes: peg.936

11. adenosylcobyric acid synthase (glutamine-hydrolysing) (rxn03540), EC 6.3.5.10
   4 H2O + 4 ATP + 4 L-Glutamine + Adenosyl cobyrinate diamide <=> 4 ADP + 4 Phosphate + 4 L-Glutamate + 4 H+ + Adenosylcobyric acid  (cytosol)
   Genes: peg.938

12. L-Glutamate:tRNA(Glu) ligase (AMP-forming) (rxn06937), EC 6.1.1.24
   ATP + L-Glutamate + H+ + tRNA-Glu => PPi + AMP + L-Glutamyl-tRNA-Glu  (cytosol)
   Genes: peg.2821

13. L-glutamate-semialdehyde: NADP+ (rxn06591), EC 1.2.1.70
   NADPH + H+ + L-Glutamyl-tRNA-Glu <=> NADP + L-Glutamate1-semialdehyde + tRNA-Glu  (cytosol)
   Genes: peg.3447

14. (S)-4-Amino-5-oxopentanoate 4,5-aminomutase (rxn01629), EC 5.4.3.8
   5-Aminolevulinate <=> L-Glutamate1-semialdehyde  (cytosol)
   Genes: peg.1169

15. adenosylcobyric acid:(R)-1-aminopropan-2-ol ligase (ADP-forming) (rxn05054), EC 6.3.1.10
   ATP + 1-Aminopropan-2-ol + Adenosylcobyric acid <=> ADP + Phosphate + H+ + Adenosyl cobinamide  (cytosol)
   Genes: peg.1188

16. Adenosyl cobinamide kinase (rxn03536), EC 2.7.1.156
   ATP + Adenosyl cobinamide <=> ADP + H+ + Adenosyl cobinamide phosphate  (cytosol)
   Genes: peg.937

17. adenosylcobyric acid:(R)-1-aminopropan-2-yl phosphate ligase (rxn04384), EC 6.3.1.10
   ATP + (R)-1-Aminopropan-2-yl phosphate + Adenosylcobyric acid <=> ADP + Phosphate + 2 H+ + Adenosyl cobinamide phosphate  (cytosol)
   Genes: peg.1188

18. rxn04413, EC 2.7.1.156
   GTP + Adenosyl cobinamide <=> GDP + H+ + Adenosyl cobinamide phosphate  (cytosol)
   Genes: peg.937

19. Adenosyl cobinamide phosphate guanyltransferase (rxn03537), EC 2.7.7.62
   GTP + H+ + Adenosyl cobinamide phosphate <=> PPi + Adenosylcobinamide-GDP  (cytosol)
   Genes: peg.937

20. 5-Aminolevulinate hydro-lyase(adding 5-aminolevulinate and (rxn00029), EC 4.2.1.24
   2 5-Aminolevulinate => 2 H2O + H+ + Porphobilinogen  (cytosol)
   Genes: (peg.2306) or (peg.3768)

21. Porphobilinogen ammonia-lyase (polymerizing) (rxn00060), EC 4.3.1.8
   H2O + 4 Porphobilinogen => 4 NH3 + Hydroxymethylbilane  (cytosol)
   Genes: peg.3867

22. Hydroxymethylbilane hydro-lyase(cyclizing) (rxn02264), EC 4.2.1.75
   Hydroxymethylbilane <=> H2O + UroporphyrinogenIII  (cytosol)
   Genes: peg.3868

23. Uroporphyrinogen-III carboxy-lyase (rxn02288), EC 4.1.1.37
   4 H+ + UroporphyrinogenIII <=> 4 CO2 + CoproporphyrinogenIII  (cytosol)
   Genes: peg.399

24. Coproporphyrinogen:oxygen oxidoreductase(decarboxylating) (rxn02303), EC 1.3.3.3
   O2 + 2 H+ + CoproporphyrinogenIII <=> 2 H2O + 2 CO2 + ProtoporphyrinogenIX  (cytosol)
   Genes: peg.38

25. coproporphyrinogen-III:S-adenosyl-L-methionine (rxn04704), EC 1.3.99.22
   2 S-Adenosyl-L-methionine + CoproporphyrinogenIII <=> 2 CO2 + 2 L-Methionine + ProtoporphyrinogenIX + 2 5'-Deoxyadenosine  (cytosol)
   Genes: peg.4241

26. S-Adenosyl-L-methionine:uroporphyrin-III C-methyltransferase (rxn02287), EC 2.1.1.107
   2 S-Adenosyl-L-methionine + UroporphyrinogenIII <=> 2 S-Adenosyl-homocysteine + 2 H+ + Precorrin 2  (cytosol)
   Genes: peg.3353

27. Uroporphyrinogen I carboxy-lyase (rxn03384), EC 4.1.1.37
   4 H+ + UroporphyrinogenI <=> 4 CO2 + CoproporphyrinogenI  (cytosol)
   Genes: peg.399